# Cardiolipin synthase (Cardiolipin synthase (CMP-forming), Crls1, UniProt Q5U2V5) (part 4 of 23)

Organism: Rattus norvegicus

## Reactions catalysed
PG(16:0/22:6(4Z,7Z,10Z,13Z,16Z,19Z)) + CDP-DG(18:1(11Z)/22:6(4Z,7Z,10Z,13Z,16Z,19Z)) => CL(16:0/22:6(4Z,7Z,10Z,13Z,16Z,19Z)/18:1(11Z)/22:6(4Z,7Z,10Z,13Z,16Z,19Z)) + Cytidine monophosphate
PG(16:0/22:6(4Z,7Z,10Z,13Z,16Z,19Z)) + CDP-DG(18:1(9Z)/16:0) => CL(16:0/22:6(4Z,7Z,10Z,13Z,16Z,19Z)/18:1(9Z)/16:0) + Cytidine monophosphate
PG(16:0/22:6(4Z,7Z,10Z,13Z,16Z,19Z)) + CDP-DG(18:1(9Z)/18:1(11Z)) => CL(16:0/22:6(4Z,7Z,10Z,13Z,16Z,19Z)/18:1(9Z)/18:1(11Z)) + Cytidine monophosphate
PG(16:0/22:6(4Z,7Z,10Z,13Z,16Z,19Z)) + CDP-DG(18:1(9Z)/18:1(9Z)) => CL(16:0/22:6(4Z,7Z,10Z,13Z,16Z,19Z)/18:1(9Z)/18:1(9Z)) + Cytidine monophosphate
PG(16:0/22:6(4Z,7Z,10Z,13Z,16Z,19Z)) + CDP-DG(18:1(9Z)/22:6(4Z,7Z,10Z,13Z,16Z,19Z)) => CL(16:0/22:6(4Z,7Z,10Z,13Z,16Z,19Z)/18:1(9Z)/22:6(4Z,7Z,10Z,13Z,16Z,19Z)) + Cytidine monophosphate
PG(16:0/22:6(4Z,7Z,10Z,13Z,16Z,19Z)) + CDP-DG(18:2(9Z,12Z)/16:0) => CL(16:0/22:6(4Z,7Z,10Z,13Z,16Z,19Z)/18:2(9Z,12Z)/16:0) + Cytidine monophosphate
PG(16:0/22:6(4Z,7Z,10Z,13Z,16Z,19Z)) + CDP-DG(18:2(9Z,12Z)/18:2(9Z,12Z)) => CL(16:0/22:6(4Z,7Z,10Z,13Z,16Z,19Z)/18:2(9Z,12Z)/18:2(9Z,12Z)) + Cytidine monophosphate
PG(16:0/22:6(4Z,7Z,10Z,13Z,16Z,19Z)) + CDP-DG(18:2(9Z,12Z)/22:6(4Z,7Z,10Z,13Z,16Z,19Z)) => CL(16:0/22:6(4Z,7Z,10Z,13Z,16Z,19Z)/18:2(9Z,12Z)/22:6(4Z,7Z,10Z,13Z,16Z,19Z)) + Cytidine monophosphate
PG(16:0/22:6(4Z,7Z,10Z,13Z,16Z,19Z)) + CDP-DG(20:4(5Z,8Z,11Z,14Z)/16:0) => CL(16:0/22:6(4Z,7Z,10Z,13Z,16Z,19Z)/20:4(5Z,8Z,11Z,14Z)/16:0) + Cytidine monophosphate
PG(16:0/22:6(4Z,7Z,10Z,13Z,16Z,19Z)) + CDP-DG(20:4(5Z,8Z,11Z,14Z)/20:4(5Z,8Z,11Z,14Z)) => CL(16:0/22:6(4Z,7Z,10Z,13Z,16Z,19Z)/20:4(5Z,8Z,11Z,14Z)/20:4(5Z,8Z,11Z,14Z)) + Cytidine monophosphate
PG(16:0/22:6(4Z,7Z,10Z,13Z,16Z,19Z)) + CDP-DG(20:4(5Z,8Z,11Z,14Z)/22:6(4Z,7Z,10Z,13Z,16Z,19Z)) => CL(16:0/22:6(4Z,7Z,10Z,13Z,16Z,19Z)/20:4(5Z,8Z,11Z,14Z)/22:6(4Z,7Z,10Z,13Z,16Z,19Z)) + Cytidine monophosphate
PG(16:0/22:6(4Z,7Z,10Z,13Z,16Z,19Z)) + CDP-DG(22:5(4Z,7Z,10Z,13Z,16Z)/16:0) => CL(16:0/22:6(4Z,7Z,10Z,13Z,16Z,19Z)/22:5(4Z,7Z,10Z,13Z,16Z)/16:0) + Cytidine monophosphate
PG(16:0/22:6(4Z,7Z,10Z,13Z,16Z,19Z)) + CDP-DG(22:5(4Z,7Z,10Z,13Z,16Z)/22:5(4Z,7Z,10Z,13Z,16Z)) => CL(16:0/22:6(4Z,7Z,10Z,13Z,16Z,19Z)/22:5(4Z,7Z,10Z,13Z,16Z)/22:5(4Z,7Z,10Z,13Z,16Z)) + Cytidine monophosphate
PG(16:0/22:6(4Z,7Z,10Z,13Z,16Z,19Z)) + CDP-DG(22:5(4Z,7Z,10Z,13Z,16Z)/22:5(7Z,10Z,13Z,16Z,19Z)) => CL(16:0/22:6(4Z,7Z,10Z,13Z,16Z,19Z)/22:5(4Z,7Z,10Z,13Z,16Z)/22:5(7Z,10Z,13Z,16Z,19Z)) + Cytidine monophosphate
PG(16:0/22:6(4Z,7Z,10Z,13Z,16Z,19Z)) + CDP-DG(22:5(4Z,7Z,10Z,13Z,16Z)/22:6(4Z,7Z,10Z,13Z,16Z,19Z)) => CL(16:0/22:6(4Z,7Z,10Z,13Z,16Z,19Z)/22:5(4Z,7Z,10Z,13Z,16Z)/22:6(4Z,7Z,10Z,13Z,16Z,19Z)) + Cytidine monophosphate
PG(16:0/22:6(4Z,7Z,10Z,13Z,16Z,19Z)) + CDP-DG(22:5(7Z,10Z,13Z,16Z,19Z)/16:0) => CL(16:0/22:6(4Z,7Z,10Z,13Z,16Z,19Z)/22:5(7Z,10Z,13Z,16Z,19Z)/16:0) + Cytidine monophosphate
PG(16:0/22:6(4Z,7Z,10Z,13Z,16Z,19Z)) + CDP-DG(22:5(7Z,10Z,13Z,16Z,19Z)/22:5(4Z,7Z,10Z,13Z,16Z)) => CL(16:0/22:6(4Z,7Z,10Z,13Z,16Z,19Z)/22:5(7Z,10Z,13Z,16Z,19Z)/22:5(4Z,7Z,10Z,13Z,16Z)) + Cytidine monophosphate
PG(16:0/22:6(4Z,7Z,10Z,13Z,16Z,19Z)) + CDP-DG(22:5(7Z,10Z,13Z,16Z,19Z)/22:5(7Z,10Z,13Z,16Z,19Z)) => CL(16:0/22:6(4Z,7Z,10Z,13Z,16Z,19Z)/22:5(7Z,10Z,13Z,16Z,19Z)/22:5(7Z,10Z,13Z,16Z,19Z)) + Cytidine monophosphate
PG(16:0/22:6(4Z,7Z,10Z,13Z,16Z,19Z)) + CDP-DG(22:5(7Z,10Z,13Z,16Z,19Z)/22:6(4Z,7Z,10Z,13Z,16Z,19Z)) => CL(16:0/22:6(4Z,7Z,10Z,13Z,16Z,19Z)/22:5(7Z,10Z,13Z,16Z,19Z)/22:6(4Z,7Z,10Z,13Z,16Z,19Z)) + Cytidine monophosphate
PG(16:0/22:6(4Z,7Z,10Z,13Z,16Z,19Z)) + CDP-DG(22:6(4Z,7Z,10Z,13Z,16Z,19Z)/16:0) => CL(16:0/22:6(4Z,7Z,10Z,13Z,16Z,19Z)/22:6(4Z,7Z,10Z,13Z,16Z,19Z)/16:0) + Cytidine monophosphate
PG(16:0/22:6(4Z,7Z,10Z,13Z,16Z,19Z)) + CDP-DG(22:6(4Z,7Z,10Z,13Z,16Z,19Z)/16:1(9Z)) => CL(16:0/22:6(4Z,7Z,10Z,13Z,16Z,19Z)/22:6(4Z,7Z,10Z,13Z,16Z,19Z)/16:1(9Z)) + Cytidine monophosphate
PG(16:0/22:6(4Z,7Z,10Z,13Z,16Z,19Z)) + CDP-DG(22:6(4Z,7Z,10Z,13Z,16Z,19Z)/18:0) => CL(16:0/22:6(4Z,7Z,10Z,13Z,16Z,19Z)/22:6(4Z,7Z,10Z,13Z,16Z,19Z)/18:0) + Cytidine monophosphate
PG(16:0/22:6(4Z,7Z,10Z,13Z,16Z,19Z)) + CDP-DG(22:6(4Z,7Z,10Z,13Z,16Z,19Z)/18:1(11Z)) => CL(16:0/22:6(4Z,7Z,10Z,13Z,16Z,19Z)/22:6(4Z,7Z,10Z,13Z,16Z,19Z)/18:1(11Z)) + Cytidine monophosphate
PG(16:0/22:6(4Z,7Z,10Z,13Z,16Z,19Z)) + CDP-DG(22:6(4Z,7Z,10Z,13Z,16Z,19Z)/18:1(9Z)) => CL(16:0/22:6(4Z,7Z,10Z,13Z,16Z,19Z)/22:6(4Z,7Z,10Z,13Z,16Z,19Z)/18:1(9Z)) + Cytidine monophosphate
PG(16:0/22:6(4Z,7Z,10Z,13Z,16Z,19Z)) + CDP-DG(22:6(4Z,7Z,10Z,13Z,16Z,19Z)/18:2(9Z,12Z)) => CL(16:0/22:6(4Z,7Z,10Z,13Z,16Z,19Z)/22:6(4Z,7Z,10Z,13Z,16Z,19Z)/18:2(9Z,12Z)) + Cytidine monophosphate
PG(16:0/22:6(4Z,7Z,10Z,13Z,16Z,19Z)) + CDP-DG(22:6(4Z,7Z,10Z,13Z,16Z,19Z)/20:4(5Z,8Z,11Z,14Z)) => CL(16:0/22:6(4Z,7Z,10Z,13Z,16Z,19Z)/22:6(4Z,7Z,10Z,13Z,16Z,19Z)/20:4(5Z,8Z,11Z,14Z)) + Cytidine monophosphate
PG(16:0/22:6(4Z,7Z,10Z,13Z,16Z,19Z)) + CDP-DG(22:6(4Z,7Z,10Z,13Z,16Z,19Z)/22:5(4Z,7Z,10Z,13Z,16Z)) => CL(16:0/22:6(4Z,7Z,10Z,13Z,16Z,19Z)/22:6(4Z,7Z,10Z,13Z,16Z,19Z)/22:5(4Z,7Z,10Z,13Z,16Z)) + Cytidine monophosphate
PG(16:0/22:6(4Z,7Z,10Z,13Z,16Z,19Z)) + CDP-DG(22:6(4Z,7Z,10Z,13Z,16Z,19Z)/22:5(7Z,10Z,13Z,16Z,19Z)) => CL(16:0/22:6(4Z,7Z,10Z,13Z,16Z,19Z)/22:6(4Z,7Z,10Z,13Z,16Z,19Z)/22:5(7Z,10Z,13Z,16Z,19Z)) + Cytidine monophosphate
PG(16:0/22:6(4Z,7Z,10Z,13Z,16Z,19Z)) + CDP-DG(22:6(4Z,7Z,10Z,13Z,16Z,19Z)/22:6(4Z,7Z,10Z,13Z,16Z,19Z)) => CL(16:0/22:6(4Z,7Z,10Z,13Z,16Z,19Z)/22:6(4Z,7Z,10Z,13Z,16Z,19Z)/22:6(4Z,7Z,10Z,13Z,16Z,19Z)) + Cytidine monophosphate
PG(16:1(9Z)/16:0) + CDP-DG(16:1(9Z)/16:0) => CL(16:1(9Z)/16:0/16:1(9Z)/16:0) + Cytidine monophosphate
PG(16:1(9Z)/16:0) + CDP-DG(16:1(9Z)/16:1(9Z)) => CL(16:1(9Z)/16:0/16:1(9Z)/16:1(9Z)) + Cytidine monophosphate
PG(16:1(9Z)/16:0) + CDP-DG(16:1(9Z)/18:0) => CL(16:1(9Z)/16:0/16:1(9Z)/18:0) + Cytidine monophosphate
PG(16:1(9Z)/16:0) + CDP-DG(16:1(9Z)/18:1(11Z)) => CL(16:1(9Z)/16:0/16:1(9Z)/18:1(11Z)) + Cytidine monophosphate
PG(16:1(9Z)/16:0) + CDP-DG(16:1(9Z)/18:1(9Z)) => CL(16:1(9Z)/16:0/16:1(9Z)/18:1(9Z)) + Cytidine monophosphate
PG(16:1(9Z)/16:0) + CDP-DG(16:1(9Z)/18:2(9Z,12Z)) => CL(16:1(9Z)/16:0/16:1(9Z)/18:2(9Z,12Z)) + Cytidine monophosphate
PG(16:1(9Z)/16:0) + CDP-DG(16:1(9Z)/20:4(5Z,8Z,11Z,14Z)) => CL(16:1(9Z)/16:0/16:1(9Z)/20:4(5Z,8Z,11Z,14Z)) + Cytidine monophosphate
PG(16:1(9Z)/16:0) + CDP-DG(16:1(9Z)/22:5(4Z,7Z,10Z,13Z,16Z)) => CL(16:1(9Z)/16:0/16:1(9Z)/22:5(4Z,7Z,10Z,13Z,16Z)) + Cytidine monophosphate
PG(16:1(9Z)/16:0) + CDP-DG(16:1(9Z)/22:5(7Z,10Z,13Z,16Z,19Z)) => CL(16:1(9Z)/16:0/16:1(9Z)/22:5(7Z,10Z,13Z,16Z,19Z)) + Cytidine monophosphate
PG(16:1(9Z)/16:0) + CDP-DG(16:1(9Z)/22:6(4Z,7Z,10Z,13Z,16Z,19Z)) => CL(16:1(9Z)/16:0/16:1(9Z)/22:6(4Z,7Z,10Z,13Z,16Z,19Z)) + Cytidine monophosphate
PG(16:1(9Z)/16:0) + CDP-DG(18:1(11Z)/16:0) => CL(16:1(9Z)/16:0/18:1(11Z)/16:0) + Cytidine monophosphate
PG(16:1(9Z)/16:0) + CDP-DG(18:1(11Z)/16:1(9Z)) => CL(16:1(9Z)/16:0/18:1(11Z)/16:1(9Z)) + Cytidine monophosphate
PG(16:1(9Z)/16:0) + CDP-DG(18:1(11Z)/18:1(11Z)) => CL(16:1(9Z)/16:0/18:1(11Z)/18:1(11Z)) + Cytidine monophosphate
PG(16:1(9Z)/16:0) + CDP-DG(18:1(11Z)/18:1(9Z)) => CL(16:1(9Z)/16:0/18:1(11Z)/18:1(9Z)) + Cytidine monophosphate
PG(16:1(9Z)/16:0) + CDP-DG(18:1(9Z)/16:0) => CL(16:1(9Z)/16:0/18:1(9Z)/16:0) + Cytidine monophosphate
PG(16:1(9Z)/16:0) + CDP-DG(18:1(9Z)/16:1(9Z)) => CL(16:1(9Z)/16:0/18:1(9Z)/16:1(9Z)) + Cytidine monophosphate
PG(16:1(9Z)/16:0) + CDP-DG(18:1(9Z)/18:1(11Z)) => CL(16:1(9Z)/16:0/18:1(9Z)/18:1(11Z)) + Cytidine monophosphate
PG(16:1(9Z)/16:0) + CDP-DG(18:1(9Z)/18:1(9Z)) => CL(16:1(9Z)/16:0/18:1(9Z)/18:1(9Z)) + Cytidine monophosphate
PG(16:1(9Z)/16:0) + CDP-DG(18:2(9Z,12Z)/16:0) => CL(16:1(9Z)/16:0/18:2(9Z,12Z)/16:0) + Cytidine monophosphate
PG(16:1(9Z)/16:0) + CDP-DG(18:2(9Z,12Z)/16:1(9Z)) => CL(16:1(9Z)/16:0/18:2(9Z,12Z)/16:1(9Z)) + Cytidine monophosphate
PG(16:1(9Z)/16:0) + CDP-DG(18:2(9Z,12Z)/18:2(9Z,12Z)) => CL(16:1(9Z)/16:0/18:2(9Z,12Z)/18:2(9Z,12Z)) + Cytidine monophosphate
PG(16:1(9Z)/16:0) + CDP-DG(20:4(5Z,8Z,11Z,14Z)/16:0) => CL(16:1(9Z)/16:0/20:4(5Z,8Z,11Z,14Z)/16:0) + Cytidine monophosphate
PG(16:1(9Z)/16:0) + CDP-DG(20:4(5Z,8Z,11Z,14Z)/16:1(9Z)) => CL(16:1(9Z)/16:0/20:4(5Z,8Z,11Z,14Z)/16:1(9Z)) + Cytidine monophosphate
PG(16:1(9Z)/16:0) + CDP-DG(20:4(5Z,8Z,11Z,14Z)/20:4(5Z,8Z,11Z,14Z)) => CL(16:1(9Z)/16:0/20:4(5Z,8Z,11Z,14Z)/20:4(5Z,8Z,11Z,14Z)) + Cytidine monophosphate
PG(16:1(9Z)/16:0) + CDP-DG(22:5(4Z,7Z,10Z,13Z,16Z)/16:0) => CL(16:1(9Z)/16:0/22:5(4Z,7Z,10Z,13Z,16Z)/16:0) + Cytidine monophosphate
PG(16:1(9Z)/16:0) + CDP-DG(22:5(4Z,7Z,10Z,13Z,16Z)/16:1(9Z)) => CL(16:1(9Z)/16:0/22:5(4Z,7Z,10Z,13Z,16Z)/16:1(9Z)) + Cytidine monophosphate
PG(16:1(9Z)/16:0) + CDP-DG(22:5(4Z,7Z,10Z,13Z,16Z)/22:5(4Z,7Z,10Z,13Z,16Z)) => CL(16:1(9Z)/16:0/22:5(4Z,7Z,10Z,13Z,16Z)/22:5(4Z,7Z,10Z,13Z,16Z)) + Cytidine monophosphate
PG(16:1(9Z)/16:0) + CDP-DG(22:5(4Z,7Z,10Z,13Z,16Z)/22:5(7Z,10Z,13Z,16Z,19Z)) => CL(16:1(9Z)/16:0/22:5(4Z,7Z,10Z,13Z,16Z)/22:5(7Z,10Z,13Z,16Z,19Z)) + Cytidine monophosphate
PG(16:1(9Z)/16:0) + CDP-DG(22:5(7Z,10Z,13Z,16Z,19Z)/16:0) => CL(16:1(9Z)/16:0/22:5(7Z,10Z,13Z,16Z,19Z)/16:0) + Cytidine monophosphate
PG(16:1(9Z)/16:0) + CDP-DG(22:5(7Z,10Z,13Z,16Z,19Z)/16:1(9Z)) => CL(16:1(9Z)/16:0/22:5(7Z,10Z,13Z,16Z,19Z)/16:1(9Z)) + Cytidine monophosphate
PG(16:1(9Z)/16:0) + CDP-DG(22:5(7Z,10Z,13Z,16Z,19Z)/22:5(4Z,7Z,10Z,13Z,16Z)) => CL(16:1(9Z)/16:0/22:5(7Z,10Z,13Z,16Z,19Z)/22:5(4Z,7Z,10Z,13Z,16Z)) + Cytidine monophosphate
PG(16:1(9Z)/16:0) + CDP-DG(22:5(7Z,10Z,13Z,16Z,19Z)/22:5(7Z,10Z,13Z,16Z,19Z)) => CL(16:1(9Z)/16:0/22:5(7Z,10Z,13Z,16Z,19Z)/22:5(7Z,10Z,13Z,16Z,19Z)) + Cytidine monophosphate
PG(16:1(9Z)/16:0) + CDP-DG(22:6(4Z,7Z,10Z,13Z,16Z,19Z)/16:0) => CL(16:1(9Z)/16:0/22:6(4Z,7Z,10Z,13Z,16Z,19Z)/16:0) + Cytidine monophosphate
PG(16:1(9Z)/16:0) + CDP-DG(22:6(4Z,7Z,10Z,13Z,16Z,19Z)/16:1(9Z)) => CL(16:1(9Z)/16:0/22:6(4Z,7Z,10Z,13Z,16Z,19Z)/16:1(9Z)) + Cytidine monophosphate
PG(16:1(9Z)/16:0) + CDP-DG(22:6(4Z,7Z,10Z,13Z,16Z,19Z)/22:6(4Z,7Z,10Z,13Z,16Z,19Z)) => CL(16:1(9Z)/16:0/22:6(4Z,7Z,10Z,13Z,16Z,19Z)/22:6(4Z,7Z,10Z,13Z,16Z,19Z)) + Cytidine monophosphate
PG(16:1(9Z)/16:1(9Z)) + CDP-DG(16:1(9Z)/16:1(9Z)) => CL(16:1(9Z)/16:1(9Z)/16:1(9Z)/16:1(9Z)) + Cytidine monophosphate
PG(16:1(9Z)/16:1(9Z)) + CDP-DG(16:1(9Z)/18:1(11Z)) => CL(16:1(9Z)/16:1(9Z)/16:1(9Z)/18:1(11Z)) + Cytidine monophosphate
PG(16:1(9Z)/16:1(9Z)) + CDP-DG(16:1(9Z)/18:1(9Z)) => CL(16:1(9Z)/16:1(9Z)/16:1(9Z)/18:1(9Z)) + Cytidine monophosphate
PG(16:1(9Z)/16:1(9Z)) + CDP-DG(16:1(9Z)/18:2(9Z,12Z)) => CL(16:1(9Z)/16:1(9Z)/16:1(9Z)/18:2(9Z,12Z)) + Cytidine monophosphate
PG(16:1(9Z)/16:1(9Z)) + CDP-DG(16:1(9Z)/20:4(5Z,8Z,11Z,14Z)) => CL(16:1(9Z)/16:1(9Z)/16:1(9Z)/20:4(5Z,8Z,11Z,14Z)) + Cytidine monophosphate
PG(16:1(9Z)/16:1(9Z)) + CDP-DG(16:1(9Z)/22:5(4Z,7Z,10Z,13Z,16Z)) => CL(16:1(9Z)/16:1(9Z)/16:1(9Z)/22:5(4Z,7Z,10Z,13Z,16Z)) + Cytidine monophosphate
PG(16:1(9Z)/16:1(9Z)) + CDP-DG(16:1(9Z)/22:5(7Z,10Z,13Z,16Z,19Z)) => CL(16:1(9Z)/16:1(9Z)/16:1(9Z)/22:5(7Z,10Z,13Z,16Z,19Z)) + Cytidine monophosphate
PG(16:1(9Z)/16:1(9Z)) + CDP-DG(16:1(9Z)/22:6(4Z,7Z,10Z,13Z,16Z,19Z)) => CL(16:1(9Z)/16:1(9Z)/16:1(9Z)/22:6(4Z,7Z,10Z,13Z,16Z,19Z)) + Cytidine monophosphate
PG(16:1(9Z)/16:1(9Z)) + CDP-DG(18:1(11Z)/16:0) => CL(16:1(9Z)/16:1(9Z)/18:1(11Z)/16:0) + Cytidine monophosphate
PG(16:1(9Z)/16:1(9Z)) + CDP-DG(18:1(11Z)/16:1(9Z)) => CL(16:1(9Z)/16:1(9Z)/18:1(11Z)/16:1(9Z)) + Cytidine monophosphate
PG(16:1(9Z)/16:1(9Z)) + CDP-DG(18:1(11Z)/18:0) => CL(16:1(9Z)/16:1(9Z)/18:1(11Z)/18:0) + Cytidine monophosphate
PG(16:1(9Z)/16:1(9Z)) + CDP-DG(18:1(11Z)/18:1(11Z)) => CL(16:1(9Z)/16:1(9Z)/18:1(11Z)/18:1(11Z)) + Cytidine monophosphate
PG(16:1(9Z)/16:1(9Z)) + CDP-DG(18:1(11Z)/18:1(9Z)) => CL(16:1(9Z)/16:1(9Z)/18:1(11Z)/18:1(9Z)) + Cytidine monophosphate
PG(16:1(9Z)/16:1(9Z)) + CDP-DG(18:1(11Z)/18:2(9Z,12Z)) => CL(16:1(9Z)/16:1(9Z)/18:1(11Z)/18:2(9Z,12Z)) + Cytidine monophosphate
PG(16:1(9Z)/16:1(9Z)) + CDP-DG(18:1(11Z)/20:4(5Z,8Z,11Z,14Z)) => CL(16:1(9Z)/16:1(9Z)/18:1(11Z)/20:4(5Z,8Z,11Z,14Z)) + Cytidine monophosphate
PG(16:1(9Z)/16:1(9Z)) + CDP-DG(18:1(11Z)/22:5(4Z,7Z,10Z,13Z,16Z)) => CL(16:1(9Z)/16:1(9Z)/18:1(11Z)/22:5(4Z,7Z,10Z,13Z,16Z)) + Cytidine monophosphate
PG(16:1(9Z)/16:1(9Z)) + CDP-DG(18:1(11Z)/22:5(7Z,10Z,13Z,16Z,19Z)) => CL(16:1(9Z)/16:1(9Z)/18:1(11Z)/22:5(7Z,10Z,13Z,16Z,19Z)) + Cytidine monophosphate
PG(16:1(9Z)/16:1(9Z)) + CDP-DG(18:1(11Z)/22:6(4Z,7Z,10Z,13Z,16Z,19Z)) => CL(16:1(9Z)/16:1(9Z)/18:1(11Z)/22:6(4Z,7Z,10Z,13Z,16Z,19Z)) + Cytidine monophosphate
PG(16:1(9Z)/16:1(9Z)) + CDP-DG(18:1(9Z)/16:0) => CL(16:1(9Z)/16:1(9Z)/18:1(9Z)/16:0) + Cytidine monophosphate
PG(16:1(9Z)/16:1(9Z)) + CDP-DG(18:1(9Z)/16:1(9Z)) => CL(16:1(9Z)/16:1(9Z)/18:1(9Z)/16:1(9Z)) + Cytidine monophosphate
PG(16:1(9Z)/16:1(9Z)) + CDP-DG(18:1(9Z)/18:0) => CL(16:1(9Z)/16:1(9Z)/18:1(9Z)/18:0) + Cytidine monophosphate
PG(16:1(9Z)/16:1(9Z)) + CDP-DG(18:1(9Z)/18:1(11Z)) => CL(16:1(9Z)/16:1(9Z)/18:1(9Z)/18:1(11Z)) + Cytidine monophosphate
PG(16:1(9Z)/16:1(9Z)) + CDP-DG(18:1(9Z)/18:1(9Z)) => CL(16:1(9Z)/16:1(9Z)/18:1(9Z)/18:1(9Z)) + Cytidine monophosphate
PG(16:1(9Z)/16:1(9Z)) + CDP-DG(18:1(9Z)/18:2(9Z,12Z)) => CL(16:1(9Z)/16:1(9Z)/18:1(9Z)/18:2(9Z,12Z)) + Cytidine monophosphate
PG(16:1(9Z)/16:1(9Z)) + CDP-DG(18:1(9Z)/20:4(5Z,8Z,11Z,14Z)) => CL(16:1(9Z)/16:1(9Z)/18:1(9Z)/20:4(5Z,8Z,11Z,14Z)) + Cytidine monophosphate
PG(16:1(9Z)/16:1(9Z)) + CDP-DG(18:1(9Z)/22:5(4Z,7Z,10Z,13Z,16Z)) => CL(16:1(9Z)/16:1(9Z)/18:1(9Z)/22:5(4Z,7Z,10Z,13Z,16Z)) + Cytidine monophosphate
PG(16:1(9Z)/16:1(9Z)) + CDP-DG(18:1(9Z)/22:5(7Z,10Z,13Z,16Z,19Z)) => CL(16:1(9Z)/16:1(9Z)/18:1(9Z)/22:5(7Z,10Z,13Z,16Z,19Z)) + Cytidine monophosphate
PG(16:1(9Z)/16:1(9Z)) + CDP-DG(18:1(9Z)/22:6(4Z,7Z,10Z,13Z,16Z,19Z)) => CL(16:1(9Z)/16:1(9Z)/18:1(9Z)/22:6(4Z,7Z,10Z,13Z,16Z,19Z)) + Cytidine monophosphate
PG(16:1(9Z)/16:1(9Z)) + CDP-DG(18:2(9Z,12Z)/16:0) => CL(16:1(9Z)/16:1(9Z)/18:2(9Z,12Z)/16:0) + Cytidine monophosphate
PG(16:1(9Z)/16:1(9Z)) + CDP-DG(18:2(9Z,12Z)/16:1(9Z)) => CL(16:1(9Z)/16:1(9Z)/18:2(9Z,12Z)/16:1(9Z)) + Cytidine monophosphate
PG(16:1(9Z)/16:1(9Z)) + CDP-DG(18:2(9Z,12Z)/18:0) => CL(16:1(9Z)/16:1(9Z)/18:2(9Z,12Z)/18:0) + Cytidine monophosphate
PG(16:1(9Z)/16:1(9Z)) + CDP-DG(18:2(9Z,12Z)/18:1(11Z)) => CL(16:1(9Z)/16:1(9Z)/18:2(9Z,12Z)/18:1(11Z)) + Cytidine monophosphate
PG(16:1(9Z)/16:1(9Z)) + CDP-DG(18:2(9Z,12Z)/18:1(9Z)) => CL(16:1(9Z)/16:1(9Z)/18:2(9Z,12Z)/18:1(9Z)) + Cytidine monophosphate
PG(16:1(9Z)/16:1(9Z)) + CDP-DG(18:2(9Z,12Z)/18:2(9Z,12Z)) => CL(16:1(9Z)/16:1(9Z)/18:2(9Z,12Z)/18:2(9Z,12Z)) + Cytidine monophosphate
PG(16:1(9Z)/16:1(9Z)) + CDP-DG(18:2(9Z,12Z)/20:4(5Z,8Z,11Z,14Z)) => CL(16:1(9Z)/16:1(9Z)/18:2(9Z,12Z)/20:4(5Z,8Z,11Z,14Z)) + Cytidine monophosphate
PG(16:1(9Z)/16:1(9Z)) + CDP-DG(18:2(9Z,12Z)/22:5(4Z,7Z,10Z,13Z,16Z)) => CL(16:1(9Z)/16:1(9Z)/18:2(9Z,12Z)/22:5(4Z,7Z,10Z,13Z,16Z)) + Cytidine monophosphate
PG(16:1(9Z)/16:1(9Z)) + CDP-DG(18:2(9Z,12Z)/22:5(7Z,10Z,13Z,16Z,19Z)) => CL(16:1(9Z)/16:1(9Z)/18:2(9Z,12Z)/22:5(7Z,10Z,13Z,16Z,19Z)) + Cytidine monophosphate
PG(16:1(9Z)/16:1(9Z)) + CDP-DG(18:2(9Z,12Z)/22:6(4Z,7Z,10Z,13Z,16Z,19Z)) => CL(16:1(9Z)/16:1(9Z)/18:2(9Z,12Z)/22:6(4Z,7Z,10Z,13Z,16Z,19Z)) + Cytidine monophosphate
PG(16:1(9Z)/16:1(9Z)) + CDP-DG(20:4(5Z,8Z,11Z,14Z)/16:0) => CL(16:1(9Z)/16:1(9Z)/20:4(5Z,8Z,11Z,14Z)/16:0) + Cytidine monophosphate
PG(16:1(9Z)/16:1(9Z)) + CDP-DG(20:4(5Z,8Z,11Z,14Z)/16:1(9Z)) => CL(16:1(9Z)/16:1(9Z)/20:4(5Z,8Z,11Z,14Z)/16:1(9Z)) + Cytidine monophosphate
PG(16:1(9Z)/16:1(9Z)) + CDP-DG(20:4(5Z,8Z,11Z,14Z)/18:0) => CL(16:1(9Z)/16:1(9Z)/20:4(5Z,8Z,11Z,14Z)/18:0) + Cytidine monophosphate
PG(16:1(9Z)/16:1(9Z)) + CDP-DG(20:4(5Z,8Z,11Z,14Z)/18:1(11Z)) => CL(16:1(9Z)/16:1(9Z)/20:4(5Z,8Z,11Z,14Z)/18:1(11Z)) + Cytidine monophosphate
PG(16:1(9Z)/16:1(9Z)) + CDP-DG(20:4(5Z,8Z,11Z,14Z)/18:1(9Z)) => CL(16:1(9Z)/16:1(9Z)/20:4(5Z,8Z,11Z,14Z)/18:1(9Z)) + Cytidine monophosphate
PG(16:1(9Z)/16:1(9Z)) + CDP-DG(20:4(5Z,8Z,11Z,14Z)/18:2(9Z,12Z)) => CL(16:1(9Z)/16:1(9Z)/20:4(5Z,8Z,11Z,14Z)/18:2(9Z,12Z)) + Cytidine monophosphate
PG(16:1(9Z)/16:1(9Z)) + CDP-DG(20:4(5Z,8Z,11Z,14Z)/20:4(5Z,8Z,11Z,14Z)) => CL(16:1(9Z)/16:1(9Z)/20:4(5Z,8Z,11Z,14Z)/20:4(5Z,8Z,11Z,14Z)) + Cytidine monophosphate
PG(16:1(9Z)/16:1(9Z)) + CDP-DG(20:4(5Z,8Z,11Z,14Z)/22:5(4Z,7Z,10Z,13Z,16Z)) => CL(16:1(9Z)/16:1(9Z)/20:4(5Z,8Z,11Z,14Z)/22:5(4Z,7Z,10Z,13Z,16Z)) + Cytidine monophosphate
PG(16:1(9Z)/16:1(9Z)) + CDP-DG(20:4(5Z,8Z,11Z,14Z)/22:5(7Z,10Z,13Z,16Z,19Z)) => CL(16:1(9Z)/16:1(9Z)/20:4(5Z,8Z,11Z,14Z)/22:5(7Z,10Z,13Z,16Z,19Z)) + Cytidine monophosphate
PG(16:1(9Z)/16:1(9Z)) + CDP-DG(20:4(5Z,8Z,11Z,14Z)/22:6(4Z,7Z,10Z,13Z,16Z,19Z)) => CL(16:1(9Z)/16:1(9Z)/20:4(5Z,8Z,11Z,14Z)/22:6(4Z,7Z,10Z,13Z,16Z,19Z)) + Cytidine monophosphate
PG(16:1(9Z)/16:1(9Z)) + CDP-DG(22:5(4Z,7Z,10Z,13Z,16Z)/16:0) => CL(16:1(9Z)/16:1(9Z)/22:5(4Z,7Z,10Z,13Z,16Z)/16:0) + Cytidine monophosphate
PG(16:1(9Z)/16:1(9Z)) + CDP-DG(22:5(4Z,7Z,10Z,13Z,16Z)/16:1(9Z)) => CL(16:1(9Z)/16:1(9Z)/22:5(4Z,7Z,10Z,13Z,16Z)/16:1(9Z)) + Cytidine monophosphate
PG(16:1(9Z)/16:1(9Z)) + CDP-DG(22:5(4Z,7Z,10Z,13Z,16Z)/18:0) => CL(16:1(9Z)/16:1(9Z)/22:5(4Z,7Z,10Z,13Z,16Z)/18:0) + Cytidine monophosphate
PG(16:1(9Z)/16:1(9Z)) + CDP-DG(22:5(4Z,7Z,10Z,13Z,16Z)/18:1(11Z)) => CL(16:1(9Z)/16:1(9Z)/22:5(4Z,7Z,10Z,13Z,16Z)/18:1(11Z)) + Cytidine monophosphate
PG(16:1(9Z)/16:1(9Z)) + CDP-DG(22:5(4Z,7Z,10Z,13Z,16Z)/18:1(9Z)) => CL(16:1(9Z)/16:1(9Z)/22:5(4Z,7Z,10Z,13Z,16Z)/18:1(9Z)) + Cytidine monophosphate
PG(16:1(9Z)/16:1(9Z)) + CDP-DG(22:5(4Z,7Z,10Z,13Z,16Z)/18:2(9Z,12Z)) => CL(16:1(9Z)/16:1(9Z)/22:5(4Z,7Z,10Z,13Z,16Z)/18:2(9Z,12Z)) + Cytidine monophosphate
PG(16:1(9Z)/16:1(9Z)) + CDP-DG(22:5(4Z,7Z,10Z,13Z,16Z)/20:4(5Z,8Z,11Z,14Z)) => CL(16:1(9Z)/16:1(9Z)/22:5(4Z,7Z,10Z,13Z,16Z)/20:4(5Z,8Z,11Z,14Z)) + Cytidine monophosphate
PG(16:1(9Z)/16:1(9Z)) + CDP-DG(22:5(4Z,7Z,10Z,13Z,16Z)/22:5(4Z,7Z,10Z,13Z,16Z)) => CL(16:1(9Z)/16:1(9Z)/22:5(4Z,7Z,10Z,13Z,16Z)/22:5(4Z,7Z,10Z,13Z,16Z)) + Cytidine monophosphate
PG(16:1(9Z)/16:1(9Z)) + CDP-DG(22:5(4Z,7Z,10Z,13Z,16Z)/22:5(7Z,10Z,13Z,16Z,19Z)) => CL(16:1(9Z)/16:1(9Z)/22:5(4Z,7Z,10Z,13Z,16Z)/22:5(7Z,10Z,13Z,16Z,19Z)) + Cytidine monophosphate
PG(16:1(9Z)/16:1(9Z)) + CDP-DG(22:5(4Z,7Z,10Z,13Z,16Z)/22:6(4Z,7Z,10Z,13Z,16Z,19Z)) => CL(16:1(9Z)/16:1(9Z)/22:5(4Z,7Z,10Z,13Z,16Z)/22:6(4Z,7Z,10Z,13Z,16Z,19Z)) + Cytidine monophosphate
PG(16:1(9Z)/16:1(9Z)) + CDP-DG(22:5(7Z,10Z,13Z,16Z,19Z)/16:0) => CL(16:1(9Z)/16:1(9Z)/22:5(7Z,10Z,13Z,16Z,19Z)/16:0) + Cytidine monophosphate
PG(16:1(9Z)/16:1(9Z)) + CDP-DG(22:5(7Z,10Z,13Z,16Z,19Z)/16:1(9Z)) => CL(16:1(9Z)/16:1(9Z)/22:5(7Z,10Z,13Z,16Z,19Z)/16:1(9Z)) + Cytidine monophosphate
PG(16:1(9Z)/16:1(9Z)) + CDP-DG(22:5(7Z,10Z,13Z,16Z,19Z)/18:0) => CL(16:1(9Z)/16:1(9Z)/22:5(7Z,10Z,13Z,16Z,19Z)/18:0) + Cytidine monophosphate
PG(16:1(9Z)/16:1(9Z)) + CDP-DG(22:5(7Z,10Z,13Z,16Z,19Z)/18:1(11Z)) => CL(16:1(9Z)/16:1(9Z)/22:5(7Z,10Z,13Z,16Z,19Z)/18:1(11Z)) + Cytidine monophosphate
PG(16:1(9Z)/16:1(9Z)) + CDP-DG(22:5(7Z,10Z,13Z,16Z,19Z)/18:1(9Z)) => CL(16:1(9Z)/16:1(9Z)/22:5(7Z,10Z,13Z,16Z,19Z)/18:1(9Z)) + Cytidine monophosphate
PG(16:1(9Z)/16:1(9Z)) + CDP-DG(22:5(7Z,10Z,13Z,16Z,19Z)/18:2(9Z,12Z)) => CL(16:1(9Z)/16:1(9Z)/22:5(7Z,10Z,13Z,16Z,19Z)/18:2(9Z,12Z)) + Cytidine monophosphate
PG(16:1(9Z)/16:1(9Z)) + CDP-DG(22:5(7Z,10Z,13Z,16Z,19Z)/20:4(5Z,8Z,11Z,14Z)) => CL(16:1(9Z)/16:1(9Z)/22:5(7Z,10Z,13Z,16Z,19Z)/20:4(5Z,8Z,11Z,14Z)) + Cytidine monophosphate
PG(16:1(9Z)/16:1(9Z)) + CDP-DG(22:5(7Z,10Z,13Z,16Z,19Z)/22:5(4Z,7Z,10Z,13Z,16Z)) => CL(16:1(9Z)/16:1(9Z)/22:5(7Z,10Z,13Z,16Z,19Z)/22:5(4Z,7Z,10Z,13Z,16Z)) + Cytidine monophosphate
PG(16:1(9Z)/16:1(9Z)) + CDP-DG(22:5(7Z,10Z,13Z,16Z,19Z)/22:5(7Z,10Z,13Z,16Z,19Z)) => CL(16:1(9Z)/16:1(9Z)/22:5(7Z,10Z,13Z,16Z,19Z)/22:5(7Z,10Z,13Z,16Z,19Z)) + Cytidine monophosphate
PG(16:1(9Z)/16:1(9Z)) + CDP-DG(22:5(7Z,10Z,13Z,16Z,19Z)/22:6(4Z,7Z,10Z,13Z,16Z,19Z)) => CL(16:1(9Z)/16:1(9Z)/22:5(7Z,10Z,13Z,16Z,19Z)/22:6(4Z,7Z,10Z,13Z,16Z,19Z)) + Cytidine monophosphate
PG(16:1(9Z)/16:1(9Z)) + CDP-DG(22:6(4Z,7Z,10Z,13Z,16Z,19Z)/16:0) => CL(16:1(9Z)/16:1(9Z)/22:6(4Z,7Z,10Z,13Z,16Z,19Z)/16:0) + Cytidine monophosphate
PG(16:1(9Z)/16:1(9Z)) + CDP-DG(22:6(4Z,7Z,10Z,13Z,16Z,19Z)/16:1(9Z)) => CL(16:1(9Z)/16:1(9Z)/22:6(4Z,7Z,10Z,13Z,16Z,19Z)/16:1(9Z)) + Cytidine monophosphate
PG(16:1(9Z)/16:1(9Z)) + CDP-DG(22:6(4Z,7Z,10Z,13Z,16Z,19Z)/18:0) => CL(16:1(9Z)/16:1(9Z)/22:6(4Z,7Z,10Z,13Z,16Z,19Z)/18:0) + Cytidine monophosphate
PG(16:1(9Z)/16:1(9Z)) + CDP-DG(22:6(4Z,7Z,10Z,13Z,16Z,19Z)/18:1(11Z)) => CL(16:1(9Z)/16:1(9Z)/22:6(4Z,7Z,10Z,13Z,16Z,19Z)/18:1(11Z)) + Cytidine monophosphate
PG(16:1(9Z)/16:1(9Z)) + CDP-DG(22:6(4Z,7Z,10Z,13Z,16Z,19Z)/18:1(9Z)) => CL(16:1(9Z)/16:1(9Z)/22:6(4Z,7Z,10Z,13Z,16Z,19Z)/18:1(9Z)) + Cytidine monophosphate
PG(16:1(9Z)/16:1(9Z)) + CDP-DG(22:6(4Z,7Z,10Z,13Z,16Z,19Z)/18:2(9Z,12Z)) => CL(16:1(9Z)/16:1(9Z)/22:6(4Z,7Z,10Z,13Z,16Z,19Z)/18:2(9Z,12Z)) + Cytidine monophosphate
PG(16:1(9Z)/16:1(9Z)) + CDP-DG(22:6(4Z,7Z,10Z,13Z,16Z,19Z)/20:4(5Z,8Z,11Z,14Z)) => CL(16:1(9Z)/16:1(9Z)/22:6(4Z,7Z,10Z,13Z,16Z,19Z)/20:4(5Z,8Z,11Z,14Z)) + Cytidine monophosphate
PG(16:1(9Z)/16:1(9Z)) + CDP-DG(22:6(4Z,7Z,10Z,13Z,16Z,19Z)/22:5(4Z,7Z,10Z,13Z,16Z)) => CL(16:1(9Z)/16:1(9Z)/22:6(4Z,7Z,10Z,13Z,16Z,19Z)/22:5(4Z,7Z,10Z,13Z,16Z)) + Cytidine monophosphate
PG(16:1(9Z)/16:1(9Z)) + CDP-DG(22:6(4Z,7Z,10Z,13Z,16Z,19Z)/22:5(7Z,10Z,13Z,16Z,19Z)) => CL(16:1(9Z)/16:1(9Z)/22:6(4Z,7Z,10Z,13Z,16Z,19Z)/22:5(7Z,10Z,13Z,16Z,19Z)) + Cytidine monophosphate
PG(16:1(9Z)/16:1(9Z)) + CDP-DG(22:6(4Z,7Z,10Z,13Z,16Z,19Z)/22:6(4Z,7Z,10Z,13Z,16Z,19Z)) => CL(16:1(9Z)/16:1(9Z)/22:6(4Z,7Z,10Z,13Z,16Z,19Z)/22:6(4Z,7Z,10Z,13Z,16Z,19Z)) + Cytidine monophosphate
PG(16:1(9Z)/18:0) + CDP-DG(16:1(9Z)/16:1(9Z)) => CL(16:1(9Z)/18:0/16:1(9Z)/16:1(9Z)) + Cytidine monophosphate
PG(16:1(9Z)/18:0) + CDP-DG(16:1(9Z)/18:0) => CL(16:1(9Z)/18:0/16:1(9Z)/18:0) + Cytidine monophosphate
PG(16:1(9Z)/18:0) + CDP-DG(16:1(9Z)/18:1(11Z)) => CL(16:1(9Z)/18:0/16:1(9Z)/18:1(11Z)) + Cytidine monophosphate
PG(16:1(9Z)/18:0) + CDP-DG(16:1(9Z)/18:1(9Z)) => CL(16:1(9Z)/18:0/16:1(9Z)/18:1(9Z)) + Cytidine monophosphate
PG(16:1(9Z)/18:0) + CDP-DG(16:1(9Z)/18:2(9Z,12Z)) => CL(16:1(9Z)/18:0/16:1(9Z)/18:2(9Z,12Z)) + Cytidine monophosphate
PG(16:1(9Z)/18:0) + CDP-DG(16:1(9Z)/20:4(5Z,8Z,11Z,14Z)) => CL(16:1(9Z)/18:0/16:1(9Z)/20:4(5Z,8Z,11Z,14Z)) + Cytidine monophosphate
PG(16:1(9Z)/18:0) + CDP-DG(16:1(9Z)/22:5(4Z,7Z,10Z,13Z,16Z)) => CL(16:1(9Z)/18:0/16:1(9Z)/22:5(4Z,7Z,10Z,13Z,16Z)) + Cytidine monophosphate
PG(16:1(9Z)/18:0) + CDP-DG(16:1(9Z)/22:5(7Z,10Z,13Z,16Z,19Z)) => CL(16:1(9Z)/18:0/16:1(9Z)/22:5(7Z,10Z,13Z,16Z,19Z)) + Cytidine monophosphate
PG(16:1(9Z)/18:0) + CDP-DG(16:1(9Z)/22:6(4Z,7Z,10Z,13Z,16Z,19Z)) => CL(16:1(9Z)/18:0/16:1(9Z)/22:6(4Z,7Z,10Z,13Z,16Z,19Z)) + Cytidine monophosphate
PG(16:1(9Z)/18:0) + CDP-DG(18:1(11Z)/16:1(9Z)) => CL(16:1(9Z)/18:0/18:1(11Z)/16:1(9Z)) + Cytidine monophosphate
PG(16:1(9Z)/18:0) + CDP-DG(18:1(11Z)/18:0) => CL(16:1(9Z)/18:0/18:1(11Z)/18:0) + Cytidine monophosphate
PG(16:1(9Z)/18:0) + CDP-DG(18:1(11Z)/18:1(11Z)) => CL(16:1(9Z)/18:0/18:1(11Z)/18:1(11Z)) + Cytidine monophosphate
PG(16:1(9Z)/18:0) + CDP-DG(18:1(11Z)/18:1(9Z)) => CL(16:1(9Z)/18:0/18:1(11Z)/18:1(9Z)) + Cytidine monophosphate
PG(16:1(9Z)/18:0) + CDP-DG(18:1(9Z)/16:1(9Z)) => CL(16:1(9Z)/18:0/18:1(9Z)/16:1(9Z)) + Cytidine monophosphate
PG(16:1(9Z)/18:0) + CDP-DG(18:1(9Z)/18:0) => CL(16:1(9Z)/18:0/18:1(9Z)/18:0) + Cytidine monophosphate
PG(16:1(9Z)/18:0) + CDP-DG(18:1(9Z)/18:1(11Z)) => CL(16:1(9Z)/18:0/18:1(9Z)/18:1(11Z)) + Cytidine monophosphate
PG(16:1(9Z)/18:0) + CDP-DG(18:1(9Z)/18:1(9Z)) => CL(16:1(9Z)/18:0/18:1(9Z)/18:1(9Z)) + Cytidine monophosphate
PG(16:1(9Z)/18:0) + CDP-DG(18:2(9Z,12Z)/16:1(9Z)) => CL(16:1(9Z)/18:0/18:2(9Z,12Z)/16:1(9Z)) + Cytidine monophosphate